A KEGG organism pathway
Organism: Acinetobacter sp. NyZ410 (Prokaryotes > Bacteria > other Gammaproteobacteria > Acinetobacter)
Derived from the reference map by orthology, which does not show that the pathway is active here.
Only part of this genome's gene assignments is listed here.

Reaction sequence 1:
(1) 3-Methyl-2-oxobutanoic acid + Acetyl-CoA => alpha-Isopropylmalate. alpha-Isopropylmalate + CoA <=> Acetyl-CoA + 3-Methyl-2-oxobutanoic acid + H2O (R01213, EC 2.3.3.13). Catalysed by 2-isopropylmalate synthase: leuA (MTO68_02770).
(2) alpha-Isopropylmalate => (2R,3S)-3-Isopropylmalate. alpha-Isopropylmalate <=> 2-Isopropylmaleate + H2O (R03968, EC 4.2.1.33). Catalysed by 3-isopropylmalate/(R)-2-methylmalate dehydratase small subunit: leuD (MTO68_02255). Then: (2R,3S)-3-Isopropylmalate <=> 2-Isopropylmaleate + H2O (R04001, EC 4.2.1.33). Catalysed by 3-isopropylmalate/(R)-2-methylmalate dehydratase small subunit: leuD.
(3) (2R,3S)-3-Isopropylmalate => 4-Methyl-2-oxopentanoate. (2R,3S)-3-Isopropylmalate + NAD+ <=> (2S)-2-Isopropyl-3-oxosuccinate + NADH + H+ (R04426, EC 1.1.1.85). Catalysed by 3-isopropylmalate dehydrogenase: leuB (MTO68_02265). Then: 4-Methyl-2-oxopentanoate + CO2 <=> (2S)-2-Isopropyl-3-oxosuccinate (R01652). Non-enzymatic.

Reaction sequence 2 (genes listed for only part of it):
(1) Pyruvate => (S)-2-Acetolactate. (S)-2-Acetolactate + CO2 <=> 2 Pyruvate (R00226, EC 2.2.1.6). Catalysed by acetolactate synthase I/III small subunit: ilvN (MTO68_20255).
(2) (S)-2-Acetolactate <=> 3-Hydroxy-3-methyl-2-oxobutanoic acid (R05071, EC 1.1.1.86). Catalysed by ketol-acid reductoisomerase: ilvC (MTO68_20250).
(3) 3-Hydroxy-3-methyl-2-oxobutanoic acid => (R)-2,3-Dihydroxy-3-methylbutanoate. (R)-2,3-Dihydroxy-3-methylbutanoate + NADP+ <=> 3-Hydroxy-3-methyl-2-oxobutanoic acid + NADPH + H+ (R04440, EC 1.1.1.86). Catalysed by ketol-acid reductoisomerase: ilvC.
- Alternative to steps 2-3: (S)-2-Acetolactate => (R)-2,3-Dihydroxy-3-methylbutanoate. (R)-2,3-Dihydroxy-3-methylbutanoate + NADP+ <=> (S)-2-Acetolactate + NADPH + H+ (R04439, EC 1.1.1.86). Catalysed by ketol-acid reductoisomerase: ilvC.
(4) (R)-2,3-Dihydroxy-3-methylbutanoate => 3-Methyl-2-oxobutanoic acid. Reaction R04441.
(5) 3-Methyl-2-oxobutanoic acid <=> L-Valine. L-Valine + 2-Oxoglutarate <=> 3-Methyl-2-oxobutanoic acid + L-Glutamate (R01214, EC 2.6.1.42). Catalysed by branched-chain amino acid aminotransferase: MTO68_03400.
(6) New starting compound: 2-Oxobutanoate => (S)-2-Aceto-2-hydroxybutanoate. Pyruvate + 2-Oxobutanoate <=> (S)-2-Aceto-2-hydroxybutanoate + CO2 (R08648, EC 2.2.1.6). Catalysed by acetolactate synthase I/III small subunit: ilvN.
(7) (S)-2-Aceto-2-hydroxybutanoate <=> (R)-3-Hydroxy-3-methyl-2-oxopentanoate (R05069, EC 1.1.1.86). Catalysed by ketol-acid reductoisomerase: ilvC.
(8) (R)-3-Hydroxy-3-methyl-2-oxopentanoate => (R)-2,3-Dihydroxy-3-methylpentanoate. (R)-2,3-Dihydroxy-3-methylpentanoate + NADP+ <=> (R)-3-Hydroxy-3-methyl-2-oxopentanoate + NADPH + H+ (R05068, EC 1.1.1.86). Catalysed by ketol-acid reductoisomerase: ilvC.
(9) (R)-2,3-Dihydroxy-3-methylpentanoate => (S)-3-Methyl-2-oxopentanoic acid. Reaction R05070.
(10) (S)-3-Methyl-2-oxopentanoic acid <=> L-Isoleucine. L-Isoleucine + 2-Oxoglutarate <=> (S)-3-Methyl-2-oxopentanoic acid + L-Glutamate (R02199, EC 2.6.1.42). Catalysed by branched-chain amino acid aminotransferase: MTO68_03400.

Further reactions:
- N-Acetyl-L-glutamate => N-Acetyl-L-glutamate 5-phosphate. ATP + N-Acetyl-L-glutamate <=> ADP + N-Acetyl-L-glutamate 5-phosphate (R02649, EC 2.7.2.8). Catalysed by acetylglutamate kinase: argB (MTO68_04545).
- N-Acetyl-L-glutamate 5-phosphate => N-Acetyl-L-glutamate 5-semialdehyde. N-Acetyl-L-glutamate 5-semialdehyde + Orthophosphate + NADP+ <=> N-Acetyl-L-glutamate 5-phosphate + NADPH + H+ (R03443, EC 1.2.1.38). Catalysed by N-acetyl-gamma-glutamyl-phosphate reductase: argC (MTO68_10910).
- (R)-2-Methylmalate => 2-Methylmaleate. (R)-2-Methylmalate <=> 2-Methylmaleate + H2O (R03896, EC 4.2.1.35). Catalysed by 3-isopropylmalate/(R)-2-methylmalate dehydratase small subunit: leuD.
- 2-Methylmaleate => D-erythro-3-Methylmalate. 2-Methylmaleate + H2O <=> D-erythro-3-Methylmalate (R03898, EC 4.2.1.35). Catalysed by 3-isopropylmalate/(R)-2-methylmalate dehydratase small subunit: leuD.
- D-erythro-3-Methylmalate => 2-Oxobutanoate. 2-Oxobutanoate + CO2 + NADH + H+ <=> D-erythro-3-Methylmalate + NAD+ (R00994, EC 1.1.1.85). Catalysed by 3-isopropylmalate dehydrogenase: leuB.
- Oxaloacetate + Acetyl-CoA => Citrate. Citrate + CoA <=> Acetyl-CoA + H2O + Oxaloacetate (R00351, EC 2.3.3.1). Catalysed by citrate synthase: gltA (MTO68_16895).
- 4-Phospho-L-aspartate => L-Aspartate 4-semialdehyde. L-Aspartate 4-semialdehyde + Orthophosphate + NADP+ <=> 4-Phospho-L-aspartate + NADPH + H+ (R02291, EC 1.2.1.11). Catalysed by aspartate-semialdehyde dehydrogenase: asd (MTO68_02305).
- L-Aspartate 4-semialdehyde => L-2,4-Diaminobutanoate. L-Glutamate + L-Aspartate 4-semialdehyde <=> 2-Oxoglutarate + L-2,4-Diaminobutanoate (R06977, EC 2.6.1.76). Catalysed by diaminobutyrate-2-oxoglutarate transaminase: MTO68_08130.
- 2-Oxoglutarate <=> L-Glutamate. L-Alanine + 2-Oxoglutarate <=> Pyruvate + L-Glutamate (R00258, EC 2.6.1.2). Catalysed by alanine-synthesizing transaminase: MTO68_10355.
- 2-Oxoglutarate => Succinyl-CoA. 2-Oxoglutarate + CoA + NAD+ <=> Succinyl-CoA + CO2 + NADH + H+ (R08549, EC 1.2.1.105). Catalysed by dihydrolipoyl dehydrogenase: lpdA (MTO68_16855), lpdA (MTO68_17845); 2-oxoglutarate dehydrogenase E2 component (dihydrolipoamide succinyltransferase): odhB (MTO68_16860).
- 2-Oxoadipate => Glutaryl-CoA. 2-Oxoadipate + CoA + NAD+ <=> Glutaryl-CoA + CO2 + NADH + H+ (R01933, EC 1.2.1.-). Catalysed by dihydrolipoyl dehydrogenase: lpdA; 2-oxoglutarate dehydrogenase E2 component (dihydrolipoamide succinyltransferase): odhB.
- Pyruvate => Acetyl-CoA. Pyruvate + CoA + NAD+ <=> Acetyl-CoA + CO2 + NADH + H+ (R00209, EC 1.2.1.104). Catalysed by pyruvate dehydrogenase E1 component: aceE (MTO68_00835); dihydrolipoyl dehydrogenase: lpdA.
- 3-Methyl-2-oxobutanoic acid => 2-Methylpropanoyl-CoA. 3-Methyl-2-oxobutanoic acid + CoA + NAD+ <=> 2-Methylpropanoyl-CoA + CO2 + NADH + H+ (R01210, EC 1.2.1.25). Catalysed by dihydrolipoyl dehydrogenase: lpdA.
- 2-Oxobutanoate <=> (S)-2-Aminobutanoate. (S)-2-Aminobutanoate + 2-Oxoglutarate <=> 2-Oxobutanoate + L-Glutamate (R10991, EC 2.6.1.42). Catalysed by branched-chain amino acid aminotransferase: MTO68_03400.
- (S)-3-Methyl-2-oxopentanoic acid => (S)-2-Methylbutanoyl-CoA. (S)-3-Methyl-2-oxopentanoic acid + CoA + NAD+ <=> (S)-2-Methylbutanoyl-CoA + CO2 + NADH + H+ (R03171, EC 1.2.1.25). Catalysed by dihydrolipoyl dehydrogenase: lpdA.
- alpha-Isopropylmalate => (2R,3S)-3-Isopropylmalate. (2R,3S)-3-Isopropylmalate <=> alpha-Isopropylmalate (R10170, EC 4.2.1.33). Catalysed by 3-isopropylmalate/(R)-2-methylmalate dehydratase small subunit: leuD.
- (2R,3S)-3-Isopropylmalate => 4-Methyl-2-oxopentanoate. (2R,3S)-3-Isopropylmalate + NAD+ <=> 4-Methyl-2-oxopentanoate + CO2 + NADH + H+ (R10052, EC 1.1.1.85). Catalysed by 3-isopropylmalate dehydrogenase: leuB.
- 4-Methyl-2-oxopentanoate <=> L-Leucine. L-Leucine + 2-Oxoglutarate <=> 4-Methyl-2-oxopentanoate + L-Glutamate (R01090, EC 2.6.1.42). Catalysed by branched-chain amino acid aminotransferase: MTO68_03400.
- 4-Methyl-2-oxopentanoate => 3-Methylbutanoyl-CoA. 4-Methyl-2-oxopentanoate + CoA + NAD+ <=> 3-Methylbutanoyl-CoA + CO2 + NADH + H+ (R01651, EC 1.2.1.25). Catalysed by dihydrolipoyl dehydrogenase: lpdA.
- Links 2-Oxo-5-methylthiopentanoic acid and Homomethionine. 2-Oxo-5-methylthiopentanoic acid + L-Amino acid <=> Homomethionine + 2-Oxo acid (R08622, EC 2.6.1.-). Catalysed by branched-chain amino acid aminotransferase: MTO68_03400.
- Links 2-Oxo-6-methylthiohexanoic acid and Dihomomethionine. 2-Oxo-6-methylthiohexanoic acid + L-Amino acid <=> Dihomomethionine + 2-Oxo acid (R08626, EC 2.6.1.-). Catalysed by branched-chain amino acid aminotransferase: MTO68_03400.

This pathway is 2-Oxocarboxylic acid metabolism - Acinetobacter sp. NyZ410.
KEGG pathway acny01210
Class: Pathway map

Modules complete in this genome:
- Citrate cycle, first carbon oxidation, oxaloacetate => 2-oxoglutarate (M00010)
- Citrate cycle, second carbon oxidation, 2-oxoglutarate => oxaloacetate (M00011)
- Leucine biosynthesis, 2-oxoisovalerate => 2-oxoisocaproate (M00432)
